One subsystem of Th1_Cell_SpecificModel (HelikarLab/COMO), a genome-scale metabolic model of Homo sapiens: 14 reactions and 7 genes.

1. Arginase, EC 3.5.3.1
   L-Arginine + H2O => Ornithine + Urea  (cytoplasm)
   Genes: ARG1 or ARG2

2. Ornithine Decarboxylase, EC 4.1.1.17
   H+ + Ornithine => CO2 + Putrescine  (cytoplasm)
   Genes: ODC1
   Note: JLR- added proton to balance

3. Spermidine Synthase, EC 2.5.1.16
   S-Adenosylmethioninamine + Putrescine => 5-Methylthioadenosine + H+ + Spermidine  (cytoplasm)
   Genes: SRM

4. Deoxyhypusine Synthase, EC 2.5.1.46
   NAD+ + Spermidine <=> Dehydrospermidine + H+ + NADH  (cytoplasm)

5. Deoxyhypusine Synthase, EC 2.5.1.46
   Dehydrospermidine <=> Trimethylenediaminium + 1-Pyrroline  (cytoplasm)

6. RE0691, EC 2.6.1.82
   4-Aminobutanal <=> 1-Pyrroline + H2O  (cytoplasm)

7. Spermine Synthase, EC 2.5.1.22
   S-Adenosylmethioninamine + Spermidine => 5-Methylthioadenosine + H+ + Spermine  (cytoplasm)
   Genes: SMS or SRM

8. Creatinine Synthase
   Phosphocreatine => Creatinine + Orthophosphate  (cytoplasm)

9. L-Glutamate 5-Semialdehyde Dehydratase (Spontaneous), EC 2.4.1.38
   L-Glutamate 5-Semialdehyde => 1-Pyrroline-5-Carboxylate + H2O + H+  (cytoplasm)
   Note: Needed in L-proline biosynthesis

10. Glutamate 5-Kinase, Mitochondrial, EC 2.7.2.11
   ATP + L-Glutamate => ADP + L-Glutamate 5-Phosphate  (mitochondrion)
   Genes: ALDH18A1

11. Glutamate-5-Semialdehyde Dehydrogenase, Mitochondrial, EC 1.2.1.41
   L-Glutamate 5-Phosphate + H+ + NADPH => L-Glutamate 5-Semialdehyde + NADP+ + Orthophosphate  (mitochondrion)
   Genes: ALDH18A1
   Note: SAB m TDV: name change from G5SDm

12. L-Glutamine:Pyruvate Aminotransferase, EC 2.6.1.15
   L-Glutamine + Pyruvate => 2-Oxoglutaramate + L-Alanine  (cytoplasm)

13. 2-Oxoglutaramate Amidohydrolase, EC 3.5.1.3
   2-Oxoglutaramate + H2O => 2-Oxoglutarate + Ammonium  (cytoplasm)
   Genes: NIT2

14. Alanine Transaminase, EC 2.6.1.2
   (S)-2-Aminobutanoate + 2-Oxoglutarate <=> 2-Oxobutanoate + L-Glutamate  (cytoplasm)

Genes: ARG1, ARG2, ALDH18A1, ODC1, NIT2, SRM, SMS

Subsystem: Urea cycle